Coproplasma_stercorigallinarum_corn_gapFilled_adapted (ParkinsonLab/Chicken_microbiome): mandelate degradation I
Organism: an organism or community that the file does not name
11 reactions and 1 gene.

- H2O + NAD + p-Hydroxybenzaldehyde <-> 2 H+ + NADH + 4-Hydroxybenzoate in the cytosol. 4-hydroxybenzaldehyde:NAD+ oxidoreductase (EC 1.2.1.28), encoded by k141_44_7_1260. KEGG R01293; MetaNetX MNXR105209.
- H2O + NADP + p-Hydroxybenzaldehyde <-> 2 H+ + NADPH + 4-Hydroxybenzoate in the cytosol. 4-Hydroxybenzaldehyde:NADP+ oxidoreductase (EC 1.2.1.7), encoded by k141_44_7_1260. KEGG R01294; MetaNetX MNXR106904.
- H2O + NAD + Benzaldehyde <-> 2 H+ + NADH + Benzoate in the cytosol. Benzaldehyde:NAD+ oxidoreductase (EC 1.2.1.28), encoded by k141_44_7_1260. KEGG R01419, R01486; MetaNetX MNXR96365.
- H2O + NADP + Benzaldehyde <-> 2 H+ + NADPH + Benzoate in the cytosol. benzaldehyde:NADP+ oxidoreductase (EC 1.2.1.7), encoded by k141_44_7_1260. KEGG R01420; MetaNetX MNXR106982.
- H2O + NADP + p-Tolualdehyde <-> 2 H+ + NADPH + Toluate in the cytosol. p-Methylbenzaldehyde:NADP+ oxidoreductase (EC 1.2.1.7), encoded by k141_44_7_1260. KEGG R05289; MetaNetX MNXR109459.
- H2O + NAD + p-Tolualdehyde <-> 2 H+ + NADH + Toluate in the cytosol. Benzaldehyde dehydrogenase (EC 1.2.1.7), encoded by k141_44_7_1260. MetaNetX MNXR95031.
- H2O + NADP + o-Tolualdehyde <-> 2 H+ + NADPH + o-Toluate in the cytosol. rxn03934 (EC 1.2.1.7), encoded by k141_44_7_1260. KEGG R05663; MetaNetX MNXR109745.
- H2O + NADP + m-Tolualdehyde <-> 2 H+ + NADPH + m-toluate in the cytosol. rxn03935 (EC 1.2.1.7), encoded by k141_44_7_1260. KEGG R05664; MetaNetX MNXR109746.
- H2O + NAD + m-Tolualdehyde <-> 2 H+ + NADH + m-toluate in the cytosol. Benzaldehyde dehydrogenase (EC 1.2.1.7), encoded by k141_44_7_1260. MetaNetX MNXR94915.
- H2O + NADP + 3-Hydroxybenzaldehyde <-> 2 H+ + NADPH + 3-Hydroxybenzoate in the cytosol. 3-hydroxybenzaldehyde:NADP+ oxidoreductase (EC 1.2.1.7), encoded by k141_44_7_1260. KEGG R07666; MetaNetX MNXR111261.
- H2O + NAD + 3-Hydroxybenzaldehyde <-> 2 H+ + NADH + 3-Hydroxybenzoate in the cytosol. 3-hydroxybenzaldehyde:NAD+ oxidoreductase (EC 1.2.1.28), encoded by k141_44_7_1260. KEGG R07667; MetaNetX MNXR111262.